# De Novo Triacylglycerol Biosynthesis TG(18:1(11Z)/22:6(4Z,7Z,10Z,13Z,16Z,19Z)/18:4(6Z,9Z,12Z,15Z)) (SMP0154974)

Organism: Bos taurus
Category: Metabolite Pathway / Metabolic
Propagated by homology from SMP0022132

## Description
A triglyceride (TG, triacylglycerol, TAG, or triacylglyceride) is an ester derived from glycerol and three fatty acids. Triglycerides are the main constituents of body fat in humans and other animals, as well as vegetable fat. They are also present in the blood to enable the bidirectional transference of adipose fat and blood glucose from the liver, and are a major component of human skin oils. (Wikipedia) De novo biosynthesis of triglycerides is also known as the phosphatidic acid pathway, and it is mainly associated with the liver and adipose tissue. All membrane-localized enzymes are coloured dark green in the image. First, dihydroxyacetone phosphate (or glycerone phosphate) from glycolysis is used by the cytosolic enzyme glycerol-3-phosphate dehydrogenase [NAD(+)] to synthesize sn-glycerol 3-phosphate. Second, the mitochondrial outer membrane enzyme glycerol-3-phosphate acyltransferase esterifies an acyl-group to the sn-1 position of sn-glycerol 3-phosphate to form 1-acyl-sn-glycerol 3-phosphate (lysophosphatidic acid or LPA). The next three steps are localized to the endoplasmic reticulum membrane. The enzyme 1-acyl-sn-glycerol-3-phosphate acyltransferase converts LPA into phosphatidic acid (1,2-diacyl-sn-glycerol 3-phosphate) by esterifying an acyl-group to the sn-2 position of the glycerol backbone. Next, magnesium-dependent phosphatidate phosphatase catalyzes the conversion of phosphatidic acid into diacylglycerol. Last, the enzyme diacylglycerol O-acyltransferase synthesizes triacylglycerol from diacylglycerol and a fatty acyl-CoA.

## Reactions among these elements
1. Dihydroxyacetone phosphate + NADH => Glycerol 3-phosphate + NAD; catalysed by Glycerol-3-phosphate dehydrogenase [NAD(+)], cytoplasmic (GPD1)
2. cis-Vaccenoyl-CoA + Glycerol 3-phosphate => Coenzyme A + LysoPA(18:1(11Z)/0:0); catalysed by Glycerol-3-phosphate acyltransferase (GNPAT), glycerol-3-phosphate acyltransferase
3. LysoPA(18:1(11Z)/0:0) + Docosahexaenoyl-CoA => Coenzyme A + PA(18:1(11Z)/22:6(4Z,7Z,10Z,13Z,16Z,19Z)); catalysed by 1-Acyl-sn-glycerol-3-phosphate acyltransferase (AGPAT1)
4. PA(18:1(11Z)/22:6(4Z,7Z,10Z,13Z,16Z,19Z)) + Water => DG(18:1(11Z)/22:6(4Z,7Z,10Z,13Z,16Z,19Z)/0:0) + Phosphate; catalysed by Phosphatidate phosphatase
5. DG(18:1(11Z)/22:6(4Z,7Z,10Z,13Z,16Z,19Z)/0:0) + Stearidonoyl-CoA => TG(18:1(11Z)/22:6(4Z,7Z,10Z,13Z,16Z,19Z)/18:4(6Z,9Z,12Z,15Z)) + Coenzyme A; catalysed by Diacylglycerol O-acyltransferase

## Proteins
Glycerol-3-phosphate dehydrogenase [NAD(+)], cytoplasmic (GPD1, Q5EA88)

## Metabolites
cis-Vaccenoyl-CoA; Coenzyme A; DG(18:1(11Z)/22:6(4Z,7Z,10Z,13Z,16Z,19Z)/0:0); Dihydroxyacetone phosphate; Docosahexaenoyl-CoA; Glycerol 3-phosphate; Hydrogen Ion; LysoPA(18:1(11Z)/0:0); NAD; NADH; PA(18:1(11Z)/22:6(4Z,7Z,10Z,13Z,16Z,19Z)); Phosphate; Stearidonoyl-CoA; TG(18:1(11Z)/22:6(4Z,7Z,10Z,13Z,16Z,19Z)/18:4(6Z,9Z,12Z,15Z)); Water

## References
PMID 16305752, PMID 16276094, PMID 11860120, PMID 19393038, PMID 11827942, PMID 12077321